One subsystem of Chlamydophila_pneumoniae_AR39_SEED_model (yw595/SEED), a genome-scale metabolic model of Chlamydia pneumoniae AR39: 7 reactions and 6 genes.
The model file names no subsystems; reactions are grouped by the subsystem or pathway that their identifiers have in BiGG, VMH, KEGG or MetaCyc, so a group may be only a fragment of its pathway.

1. Shikimate:NADP+ 5-oxidoreductase, EC 1.1.1.282
   NADP + Shikimate <=> NADPH + H+ + 3-Dehydroshikimate  (cytosol)
   Genes: peg.788

2. ATP:shikimate 3-phosphotransferase, EC 2.7.1.71
   ATP + Shikimate <=> ADP + 3-phosphoshikimate  (cytosol)
   Genes: peg.785

3. Phosphoenolpyruvate:3-phosphoshikimate, EC 2.5.1.19
   Phosphoenolpyruvate + 3-phosphoshikimate <=> Phosphate + H+ + 5-O--1-Carboxyvinyl-3-phosphoshikimate  (cytosol)
   Genes: peg.784

4. 5-O-(1-Carboxyvinyl)-3-phosphoshikimate phosphate-lyase, EC 4.2.3.5
   5-O--1-Carboxyvinyl-3-phosphoshikimate => Phosphate + H+ + Chorismate  (cytosol)
   Genes: peg.786

5. Phosphoenolpyruvate:D-erythrose-4-phosphate, EC 4.1.2.15
   H2O + Phosphoenolpyruvate + D-Erythrose4-phosphate => Phosphate + H+ + DAHP  (cytosol)
   Genes: peg.256

6. 2-Dehydro-3-deoxy-D-arabino-heptonate 7-phosphate phosphate-lyase, EC 4.2.3.4
   DAHP => Phosphate + H+ + 5-Dehydroquinate  (cytosol)
   Genes: peg.787

7. 3-Dehydroquinate hydro-lyase, EC 4.2.1.10
   5-Dehydroquinate => H2O + 3-Dehydroshikimate  (cytosol)
   Genes: peg.788

Subsystem: Common Pathway For Synthesis of Aromatic Compounds (DAHP synthase to chorismate)